Phenylalanine metabolism in Renibacterium salmoninarum ATCC 33209
Subsystem of KBase model GCF_000018885.1, a genome-scale metabolic model of Renibacterium salmoninarum ATCC 33209. It holds 4 reactions and 7 genes.
The model file names no subsystems; reactions are grouped by the subsystem or pathway that their identifiers have in BiGG, VMH, KEGG or MetaCyc, so a group may be only a fragment of its pathway.

reaction | equation | compartment | EC | gene rule | PMID
rxn01843_c0: 2-phenylacetamide amidohydrolase | H2O + H+ + 2-Phenylacetamide <=> NH3 + PACT | cytosol | 3.5.1.4 | RSAL33209_RS14895 | -
rxn01842_c0: Phenylacetate:CoA ligase | ATP + CoA + PACT => PPi + AMP + 2 H+ + Phenylacetyl-CoA | cytosol | 6.2.1.30 | RSAL33209_RS11840 | -
rxn04750_c0: (S)-3-hydroxyacyl-CoA:NAD+ oxidoreductase | NAD + 4 H+ + (3S)-3-Hydroxyadipyl-CoA <=> NADH + 3-Oxoadipyl-CoA | cytosol | 1.1.1.157, 1.1.1.35 | RSAL33209_RS00355 and RSAL33209_RS15125 and RSAL33209_RS06750 and RSAL33209_RS10550 | -
rxn00493_c0: L-Phenylalanine:2-oxoglutarate aminotransferase | 2-Oxoglutarate + L-Phenylalanine <=> L-Glutamate + Phenylpyruvate | cytosol | 2.6.1.1, 2.6.1.5, 2.6.1.57 | RSAL33209_RS03135 | -